Sphingolipid metabolism in Schleiferilactobacillus shenzhenensis
Subsystem of Lactobacillus shenzhenensis LY-73 (Tjmoutinho/Lactobacillus), a genome-scale metabolic model of Schleiferilactobacillus shenzhenensis. It holds 4 reactions and 8 genes.
The model file names no subsystems; reactions are grouped by the subsystem or pathway that their identifiers have in BiGG, VMH, KEGG or MetaCyc, so a group may be only a fragment of its pathway.

1. beta-D-Galactosyl-1,4-beta-D-glucosylceramide galactohydrolase (rxn11567_c), EC 3.2.1.23
   H2O + LacCer <-> Galactose + Glucocerebroside  (cytosol)
   Genes: 1231336_._3_._peg_._1487 or 1231336_._3_._peg_._1656 or 1231336_._3_._peg_._1872 or 1231336_._3_._peg_._2275 or 1231336_._3_._peg_._2833

2. beta-D-Galactosyl-1,4-beta-D-glucosylceramide galactohydrolase (rxn02409_c), EC 3.2.1.23
   H2O + LacCer <-> beta D-Galactose + Glucocerebroside  (cytosol)
   Genes: 1231336_._3_._peg_._1487 or 1231336_._3_._peg_._1656 or 1231336_._3_._peg_._1872 or 1231336_._3_._peg_._2275 or 1231336_._3_._peg_._2833

3. Sphingomyelin cholinephosphohydrolase (rxn01844_c), EC 3.1.4.12
   H2O + Sphingomyelin <-> H+ + Ceramide + Phosphocholine  (cytosol)
   Genes: 1231336_._3_._peg_._209

4. Acylneuraminyl hydrolase (rxn02821_c), EC 3.2.1.18
   Neu5Ac + Cerebroside <-> H2O + GM4  (cytosol)
   Genes: 1231336_._3_._peg_._2181 or 1231336_._3_._peg_._2767

Genes: 1231336_._3_._peg_._1487, 1231336_._3_._peg_._1656, 1231336_._3_._peg_._1872, 1231336_._3_._peg_._2275, 1231336_._3_._peg_._2833, 1231336_._3_._peg_._209, 1231336_._3_._peg_._2181, 1231336_._3_._peg_._2767